KBase model GCF_001182745.1: Inorganic Ion Transport and Metabolism
Organism: Nocardia farcinica
13 reactions and 26 genes.
The model file names no subsystems; reactions are grouped by the subsystem or pathway that their identifiers have in BiGG, VMH, KEGG or MetaCyc, so a group may be only a fragment of its pathway.

reaction | equation | compartment | EC | gene rule | PMID
rxn05625_c0: nitrite transport in via proton symport, reversible | H+ [extracellular space] + Nitrite [extracellular space] <-> H+ [cytosol] + Nitrite [cytosol] | several | - | AMO33_RS26075 and AMO33_RS26090 | -
rxn05516_c0: Cadmium-translocating P-type ATPase | H2O [cytosol] + ATP [cytosol] + Cd2+ [cytosol] -> ADP [cytosol] + Phosphate [cytosol] + H+ [cytosol] + Cd2+ [extracellular space] | several | 3.6.3.3, 3.6.3.46, 3.A.3.-.- | AMO33_RS19830 and AMO33_RS04695 | -
rxn08471_c0: FMNH2-dependent monooxygenase (sulfoacetate) | O2 + FMNH2 + Sulfoacetate -> H2O + Glyoxalate + FMN + H+ + Sulfite | cytosol | - | AMO33_RS14245 and AMO33_RS14480 | -
rxn05145_c0: phosphate-transporting ATPase | H2O [cytosol] + ATP [cytosol] + Phosphate [extracellular space] <-> ADP [cytosol] + 2 Phosphate [cytosol] + H+ [cytosol] | several | 3.6.3.27, 3.A.1.7.-, 7.3.2.1 | AMO33_RS27850 and AMO33_RS17645 and AMO33_RS17655 and AMO33_RS17650 and AMO33_RS25030 and AMO33_RS17640 | -
rxn05150_c0: zinc transport via ABC system | H2O [cytosol] + ATP [cytosol] + Zn2+ [extracellular space] -> ADP [cytosol] + Phosphate [cytosol] + Zn2+ [cytosol] + H+ [cytosol] | several | 3.A.1.15.-, 7.2.2.s | AMO33_RS18480 and AMO33_RS08625 and AMO33_RS18475 and AMO33_RS08620 and AMO33_RS18485 and AMO33_RS08630 | -
rxn10168_c0: K(+)-importing ATPase | H2O [cytosol] + ATP [cytosol] + K+ [extracellular space] -> ADP [cytosol] + Phosphate [cytosol] + H+ [cytosol] + K+ [cytosol] | several | 3.6.3.10, 3.6.3.12, 7.2.2.d | AMO33_RS12755 or AMO33_RS12760 or AMO33_RS12750 | -
rxn05737_c0: FMN-dependent monooxygenase (taurine) | O2 + Taurine + FMNH2 -> H2O + FMN + H+ + Sulfite + Aminoacetaldehyde | cytosol | 1.14.14.5 | AMO33_RS14245 and AMO33_RS14480 | -
rxn05153_c0: sulfate-transporting ATPase | H2O [cytosol] + ATP [cytosol] + Sulfate [extracellular space] -> ADP [cytosol] + Phosphate [cytosol] + Sulfate [cytosol] + H+ [cytosol] | several | 3.6.3.25 | AMO33_RS13240 and AMO33_RS13245 and AMO33_RS13235 and AMO33_RS13250 and AMO33_RS09640 | -
rxn05195_c0: ATP phosphohydrolase (ferric-ion-transporting) | H2O [cytosol] + ATP [cytosol] + fe3 [extracellular space] -> ADP [cytosol] + Phosphate [cytosol] + H+ [cytosol] + fe3 [cytosol] | several | 3.6.3.30, 7.2.2.e | - | -
rxn10343_c0: Mercury (Hg+2) ABC transporter | H2O [cytosol] + ATP [cytosol] + Hg2+ [cytosol] -> ADP [cytosol] + Phosphate [cytosol] + H+ [cytosol] + Hg2+ [extracellular space] | several | - | AMO33_RS19830 and AMO33_RS04695 | -
rxn08469_c0: FMNH2-dependent monooxygenase (ethanesulfonate) | O2 + FMNH2 + ethanesulfonate -> H2O + FMN + H+ + Acetaldehyde + Sulfite | cytosol | - | AMO33_RS14245 and AMO33_RS14480 | -
rxn05176_c0: thiosulfate transport via ABC system | H2O [cytosol] + ATP [cytosol] + H2S2O3 [extracellular space] -> ADP [cytosol] + Phosphate [cytosol] + H+ [cytosol] + H2S2O3 [cytosol] | several | 3.6.3.25, 7.3.2.d | AMO33_RS13250 or (AMO33_RS09640 and AMO33_RS13235) | -
rxn08467_c0: FMNH2-dependent monooxygenase | O2 + FMNH2 + Isethionate -> H2O + FMN + H+ + Sulfite + Glycolaldehyde | cytosol | 1.14.14.5 | AMO33_RS14245 and AMO33_RS14480 | -